# Biosynthesis of amino acids - Pseudomonas salmasensis
KEGG pathway psam01230
Organism: Pseudomonas salmasensis (Prokaryotes > Bacteria > other Gammaproteobacteria > Pseudomonas)
Genes are placed on KEGG's reference pathway by orthology. The organism may not use every step.
Only part of this genome's gene assignments is listed here.
Class: Pathway map

[Valine/isoleucine biosynthesis, pyruvate => valine / 2-oxobutanoate => isoleucine (module M00019, complete in this genome)]
1) Pyruvate => (S)-2-Acetolactate. (S)-2-Acetolactate + CO2 <=> 2 Pyruvate (R00226, EC 2.2.1.6). Catalysed by acetolactate synthase I/II/III large subunit: HU731_011290, HU731_015630, HU731_023310; acetolactate synthase I/III small subunit: ilvN (HU731_011285).
2) (S)-2-Acetolactate <=> 3-Hydroxy-3-methyl-2-oxobutanoic acid (R05071, EC 1.1.1.86). Catalysed by ketol-acid reductoisomerase: ilvC (HU731_011280).
3) 3-Hydroxy-3-methyl-2-oxobutanoic acid => (R)-2,3-Dihydroxy-3-methylbutanoate. (R)-2,3-Dihydroxy-3-methylbutanoate + NADP+ <=> 3-Hydroxy-3-methyl-2-oxobutanoic acid + NADPH + H+ (R04440, EC 1.1.1.86). Catalysed by ketol-acid reductoisomerase: ilvC.
  Alternative to steps 2-3: (S)-2-Acetolactate => (R)-2,3-Dihydroxy-3-methylbutanoate. (R)-2,3-Dihydroxy-3-methylbutanoate + NADP+ <=> (S)-2-Acetolactate + NADPH + H+ (R04439, EC 1.1.1.86). Catalysed by ketol-acid reductoisomerase: ilvC.
4) (R)-2,3-Dihydroxy-3-methylbutanoate => 3-Methyl-2-oxobutanoic acid. (R)-2,3-Dihydroxy-3-methylbutanoate <=> 3-Methyl-2-oxobutanoic acid + H2O (R04441, EC 4.2.1.9). Catalysed by dihydroxy-acid dehydratase: ilvD (HU731_014115).
5) 3-Methyl-2-oxobutanoic acid <=> L-Valine. L-Valine + 2-Oxoglutarate <=> 3-Methyl-2-oxobutanoic acid + L-Glutamate (R01214, EC 2.6.1.42). Catalysed by branched-chain amino acid aminotransferase: HU731_005130.
6) New starting compound: 2-Oxobutanoate => (S)-2-Aceto-2-hydroxybutanoate. Pyruvate + 2-Oxobutanoate <=> (S)-2-Aceto-2-hydroxybutanoate + CO2 (R08648, EC 2.2.1.6). Catalysed by acetolactate synthase I/II/III large subunit: HU731_011290, HU731_015630, HU731_023310; acetolactate synthase I/III small subunit: ilvN.
7) (S)-2-Aceto-2-hydroxybutanoate <=> (R)-3-Hydroxy-3-methyl-2-oxopentanoate (R05069, EC 1.1.1.86). Catalysed by ketol-acid reductoisomerase: ilvC.
8) (R)-3-Hydroxy-3-methyl-2-oxopentanoate => (R)-2,3-Dihydroxy-3-methylpentanoate. (R)-2,3-Dihydroxy-3-methylpentanoate + NADP+ <=> (R)-3-Hydroxy-3-methyl-2-oxopentanoate + NADPH + H+ (R05068, EC 1.1.1.86). Catalysed by ketol-acid reductoisomerase: ilvC.
9) (R)-2,3-Dihydroxy-3-methylpentanoate => (S)-3-Methyl-2-oxopentanoic acid. (R)-2,3-Dihydroxy-3-methylpentanoate <=> (S)-3-Methyl-2-oxopentanoic acid + H2O (R05070, EC 4.2.1.9). Catalysed by dihydroxy-acid dehydratase: ilvD.
10) (S)-3-Methyl-2-oxopentanoic acid <=> L-Isoleucine. L-Isoleucine + 2-Oxoglutarate <=> (S)-3-Methyl-2-oxopentanoic acid + L-Glutamate (R02199, EC 2.6.1.42). Catalysed by branched-chain amino acid aminotransferase: HU731_005130.

[Lysine biosynthesis, succinyl-DAP pathway, aspartate => lysine (module M00016, complete in this genome)]
1) L-Aspartate => 4-Phospho-L-aspartate. ATP + L-Aspartate <=> ADP + 4-Phospho-L-aspartate (R00480, EC 2.7.2.4). Catalysed by aspartate kinase: HU731_008915.
2) 4-Phospho-L-aspartate => L-Aspartate 4-semialdehyde. L-Aspartate 4-semialdehyde + Orthophosphate + NADP+ <=> 4-Phospho-L-aspartate + NADPH + H+ (R02291, EC 1.2.1.11). Catalysed by aspartate-semialdehyde dehydrogenase: asd (HU731_006020).
3) L-Aspartate 4-semialdehyde => (2S,4S)-4-Hydroxy-2,3,4,5-tetrahydrodipicolinate. L-Aspartate 4-semialdehyde + Pyruvate <=> (2S,4S)-4-Hydroxy-2,3,4,5-tetrahydrodipicolinate + H2O (R10147, EC 4.3.3.7). Catalysed by 4-hydroxy-tetrahydrodipicolinate synthase: HU731_022985, dapA (HU731_023205), HU731_026580.
4) (2S,4S)-4-Hydroxy-2,3,4,5-tetrahydrodipicolinate => 2,3,4,5-Tetrahydrodipicolinate. 2,3,4,5-Tetrahydrodipicolinate + NAD+ + H2O <=> (2S,4S)-4-Hydroxy-2,3,4,5-tetrahydrodipicolinate + NADH + H+ (R04198, EC 1.17.1.8). Catalysed by 4-hydroxy-tetrahydrodipicolinate reductase: dapB (HU731_011525). Alternatively: 2,3,4,5-Tetrahydrodipicolinate + NADP+ + H2O <=> (2S,4S)-4-Hydroxy-2,3,4,5-tetrahydrodipicolinate + NADPH + H+ (R04199, EC 1.17.1.8). Catalysed by 4-hydroxy-tetrahydrodipicolinate reductase: dapB.
5) 2,3,4,5-Tetrahydrodipicolinate => N-Succinyl-2-L-amino-6-oxoheptanedioate. Succinyl-CoA + 2,3,4,5-Tetrahydrodipicolinate + H2O <=> CoA + N-Succinyl-2-L-amino-6-oxoheptanedioate (R04365, EC 2.3.1.117). Catalysed by 2,3,4,5-tetrahydropyridine-2,6-dicarboxylate N-succinyltransferase: dapD (HU731_022290).
6) N-Succinyl-2-L-amino-6-oxoheptanedioate => N-Succinyl-LL-2,6-diaminoheptanedioate. N-Succinyl-LL-2,6-diaminoheptanedioate + 2-Oxoglutarate <=> N-Succinyl-2-L-amino-6-oxoheptanedioate + L-Glutamate (R04475, EC 2.6.1.17). Catalysed by acetylornithine/N-succinyldiaminopimelate aminotransferase: HU731_013150, HU731_024080; N-succinyldiaminopimelate aminotransferase: dapC (HU731_022305).
7) N-Succinyl-LL-2,6-diaminoheptanedioate => LL-2,6-Diaminoheptanedioate. N-Succinyl-LL-2,6-diaminoheptanedioate + H2O <=> Succinate + LL-2,6-Diaminoheptanedioate (R02734, EC 3.5.1.18). Catalysed by succinyl-diaminopimelate desuccinylase: dapE (HU731_022265).
8) LL-2,6-Diaminoheptanedioate <=> meso-2,6-Diaminoheptanedioate (R02735, EC 5.1.1.7). Catalysed by diaminopimelate epimerase: dapF (HU731_015030).
9) meso-2,6-Diaminoheptanedioate => L-Lysine. meso-2,6-Diaminoheptanedioate <=> L-Lysine + CO2 (R00451, EC 4.1.1.20). Catalysed by diaminopimelate decarboxylase: lysA (HU731_015025).

[Shikimate pathway, phosphoenolpyruvate + erythrose-4P => chorismate (module M00022, complete in this genome)]
1) Phosphoenolpyruvate + D-Erythrose 4-phosphate => 2-Dehydro-3-deoxy-D-arabino-heptonate 7-phosphate. Phosphoenolpyruvate + D-Erythrose 4-phosphate + H2O <=> 2-Dehydro-3-deoxy-D-arabino-heptonate 7-phosphate + Orthophosphate (R01826, EC 2.5.1.54). Catalysed by 3-deoxy-7-phosphoheptulonate synthase: HU731_009665, HU731_024480, HU731_024565, HU731_027240.
2) 2-Dehydro-3-deoxy-D-arabino-heptonate 7-phosphate => 3-Dehydroquinate. 2-Dehydro-3-deoxy-D-arabino-heptonate 7-phosphate <=> 3-Dehydroquinate + Orthophosphate (R03083, EC 4.2.3.4). Catalysed by 3-dehydroquinate synthase: aroB (HU731_018115).
3) 3-Dehydroquinate => 3-Dehydroshikimate. 3-Dehydroquinate <=> 3-Dehydroshikimate + H2O (R03084, EC 4.2.1.10). Catalysed by 3-dehydroquinate dehydratase II: aroQ (HU731_002580), aroQ (HU731_011885), aroQ (HU731_019100).
4) 3-Dehydroshikimate => Shikimate. Shikimate + NADP+ <=> 3-Dehydroshikimate + NADPH + H+ (R02413, EC 1.1.1.25). Catalysed by shikimate dehydrogenase: aroE (HU731_016195).
5) Shikimate => Shikimate 3-phosphate. ATP + Shikimate <=> ADP + Shikimate 3-phosphate (R02412, EC 2.7.1.71). Catalysed by shikimate kinase: aroK (HU731_018110).
6) Shikimate 3-phosphate => 5-O-(1-Carboxyvinyl)-3-phosphoshikimate. Phosphoenolpyruvate + Shikimate 3-phosphate <=> Orthophosphate + 5-O-(1-Carboxyvinyl)-3-phosphoshikimate (R03460, EC 2.5.1.19). Catalysed by 3-phosphoshikimate 1-carboxyvinyltransferase: HU731_002855; cyclohexadieny/prephenate dehydrogenase / 3-phosphoshikimate 1-carboxyvinyltransferase: HU731_024190.
7) 5-O-(1-Carboxyvinyl)-3-phosphoshikimate => Chorismate. 5-O-(1-Carboxyvinyl)-3-phosphoshikimate <=> Chorismate + Orthophosphate (R01714, EC 4.2.3.5). Catalysed by chorismate synthase: aroC (HU731_006765).

[Histidine biosynthesis, PRPP => histidine (module M00026, complete in this genome)]
1) 5-Phospho-alpha-D-ribose 1-diphosphate => 1-(5-Phospho-D-ribosyl)-ATP. 1-(5-Phospho-D-ribosyl)-ATP + Diphosphate <=> ATP + 5-Phospho-alpha-D-ribose 1-diphosphate (R01071, EC 2.4.2.17). Catalysed by ATP phosphoribosyltransferase: HU731_020575.
2) 1-(5-Phospho-D-ribosyl)-ATP => Phosphoribosyl-AMP. 1-(5-Phospho-D-ribosyl)-ATP + H2O <=> Phosphoribosyl-AMP + Diphosphate (R04035, EC 3.6.1.31). Catalysed by phosphoribosyl-ATP pyrophosphohydrolase: HU731_017975.
3) Phosphoribosyl-AMP => 5-(5-Phospho-D-ribosylaminoformimino)-1-(5-phosphoribosyl)-imidazole-4-carboxamide. Phosphoribosyl-AMP + H2O <=> 5-(5-Phospho-D-ribosylaminoformimino)-1-(5-phosphoribosyl)-imidazole-4-carboxamide (R04037, EC 3.5.4.19). Catalysed by phosphoribosyl-AMP cyclohydrolase: hisI (HU731_017980).
4) 5-(5-Phospho-D-ribosylaminoformimino)-1-(5-phosphoribosyl)-imidazole-4-carboxamide <=> N-(5'-Phospho-D-1'-ribulosylformimino)-5-amino-1-(5''-phospho-D-ribosyl)-4-imidazolecarboxamide (R04640, EC 5.3.1.16). Catalysed by phosphoribosylformimino-5-aminoimidazole carboxamide ribotide isomerase: hisA (HU731_017720).
5) N-(5'-Phospho-D-1'-ribulosylformimino)-5-amino-1-(5''-phospho-D-ribosyl)-4-imidazolecarboxamide => D-erythro-1-(Imidazol-4-yl)glycerol 3-phosphate. N-(5'-Phospho-D-1'-ribulosylformimino)-5-amino-1-(5''-phospho-D-ribosyl)-4-imidazolecarboxamide + L-Glutamine <=> D-erythro-1-(Imidazol-4-yl)glycerol 3-phosphate + 1-(5'-Phosphoribosyl)-5-amino-4-imidazolecarboxamide + L-Glutamate (R04558, EC 4.3.2.10). Catalysed by imidazole glycerol-phosphate synthase subunit HisF: hisF (HU731_017725); imidazole glycerol-phosphate synthase subunit HisH: hisH (HU731_017710).
6) D-erythro-1-(Imidazol-4-yl)glycerol 3-phosphate => 3-(Imidazol-4-yl)-2-oxopropyl phosphate. D-erythro-1-(Imidazol-4-yl)glycerol 3-phosphate <=> 3-(Imidazol-4-yl)-2-oxopropyl phosphate + H2O (R03457, EC 4.2.1.19). Catalysed by imidazoleglycerol-phosphate dehydratase: hisB (HU731_017705).
7) 3-(Imidazol-4-yl)-2-oxopropyl phosphate => L-Histidinol phosphate. L-Histidinol phosphate + 2-Oxoglutarate <=> 3-(Imidazol-4-yl)-2-oxopropyl phosphate + L-Glutamate (R03243, EC 2.6.1.9). Catalysed by histidinol-phosphate aminotransferase: HU731_010820, hisC (HU731_020585), hisC (HU731_024185).
8) L-Histidinol phosphate => L-Histidinol. Reaction R03013.
9) L-Histidinol => L-Histidinal. L-Histidinol + NAD+ <=> L-Histidinal + NADH + H+ (R03012, EC 1.1.1.23). Catalysed by histidinol dehydrogenase: hisD (HU731_020580).
10) L-Histidinal => L-Histidine. L-Histidinal + H2O + NAD+ <=> L-Histidine + NADH + H+ (R01163, EC 1.1.1.23). Catalysed by histidinol dehydrogenase: hisD.

[Tryptophan biosynthesis, chorismate => tryptophan (module M00023, complete in this genome)]
1) Chorismate => Anthranilate. Chorismate + Ammonia <=> Anthranilate + Pyruvate + H2O (R00985, EC 4.1.3.27). Catalysed by anthranilate synthase component I: HU731_009670, trpE (HU731_012955); anthranilate synthase component II: HU731_012945. Alternatively: Chorismate + L-Glutamine <=> Anthranilate + Pyruvate + L-Glutamate (R00986, EC 4.1.3.27). Catalysed by anthranilate synthase component I: HU731_009670, trpE; anthranilate synthase component II: HU731_012945.
2) Anthranilate => N-(5-Phospho-D-ribosyl)anthranilate. N-(5-Phospho-D-ribosyl)anthranilate + Diphosphate <=> Anthranilate + 5-Phospho-alpha-D-ribose 1-diphosphate (R01073, EC 2.4.2.18). Catalysed by anthranilate phosphoribosyltransferase: trpD (HU731_012940).
3) N-(5-Phospho-D-ribosyl)anthranilate <=> 1-(2-Carboxyphenylamino)-1-deoxy-D-ribulose 5-phosphate (R03509, EC 5.3.1.24). Catalysed by phosphoribosylanthranilate isomerase: HU731_006000.
4) 1-(2-Carboxyphenylamino)-1-deoxy-D-ribulose 5-phosphate => Indoleglycerol phosphate. 1-(2-Carboxyphenylamino)-1-deoxy-D-ribulose 5-phosphate <=> Indoleglycerol phosphate + CO2 + H2O (R03508, EC 4.1.1.48). Catalysed by indole-3-glycerol phosphate synthase: trpC (HU731_012935).
5) Indoleglycerol phosphate => L-Tryptophan. L-Serine + Indoleglycerol phosphate <=> L-Tryptophan + D-Glyceraldehyde 3-phosphate + H2O (R02722, EC 4.2.1.20). Catalysed by tryptophan synthase alpha chain: trpA (HU731_016250); tryptophan synthase beta chain: trpB (HU731_016255).

[Ornithine biosynthesis, glutamate => ornithine (module M00028, complete in this genome)]
1) L-Glutamate => N-Acetyl-L-glutamate. Acetyl-CoA + L-Glutamate <=> CoA + N-Acetyl-L-glutamate (R00259, EC 2.3.1.1). Catalysed by glutamate N-acetyltransferase / amino-acid N-acetyltransferase: argJ (HU731_009880); amino-acid N-acetyltransferase: argA (HU731_014665).
2) N-Acetyl-L-glutamate => N-Acetyl-L-glutamate 5-phosphate. ATP + N-Acetyl-L-glutamate <=> ADP + N-Acetyl-L-glutamate 5-phosphate (R02649, EC 2.7.2.8). Catalysed by acetylglutamate kinase: argB (HU731_015220).
3) N-Acetyl-L-glutamate 5-phosphate => N-Acetyl-L-glutamate 5-semialdehyde. N-Acetyl-L-glutamate 5-semialdehyde + Orthophosphate + NADP+ <=> N-Acetyl-L-glutamate 5-phosphate + NADPH + H+ (R03443, EC 1.2.1.38). Catalysed by N-acetyl-gamma-glutamyl-phosphate reductase: argC (HU731_012885).
4) N-Acetyl-L-glutamate 5-semialdehyde => N-Acetylornithine. N-Acetylornithine + 2-Oxoglutarate <=> N-Acetyl-L-glutamate 5-semialdehyde + L-Glutamate (R02283, EC 2.6.1.11). Catalysed by acetylornithine/N-succinyldiaminopimelate aminotransferase: HU731_013150, HU731_024080.
5) N-Acetylornithine => L-Ornithine. N-Acetylornithine + H2O <=> Acetate + L-Ornithine (R00669, EC 3.5.1.16). Catalysed by acetylornithine deacetylase: argE (HU731_000125), argE (HU731_014670). Alternatively: N-Acetylornithine + L-Glutamate <=> L-Ornithine + N-Acetyl-L-glutamate (R02282, EC 2.3.1.35). Catalysed by glutamate N-acetyltransferase / amino-acid N-acetyltransferase: argJ.

[Glycolysis, core module involving three-carbon compounds (module M00002, complete in this genome)]
1) Glycerone phosphate <=> D-Glyceraldehyde 3-phosphate. D-Glyceraldehyde 3-phosphate <=> Glycerone phosphate (R01015, EC 5.3.1.1). Catalysed by triosephosphate isomerase (TIM): tpiA (HU731_011475).
2) D-Glyceraldehyde 3-phosphate <=> 3-Phospho-D-glyceroyl phosphate. D-Glyceraldehyde 3-phosphate + Orthophosphate + NAD+ <=> 3-Phospho-D-glyceroyl phosphate + NADH + H+ (R01061, EC 1.2.1.12). Catalysed by glyceraldehyde 3-phosphate dehydrogenase (phosphorylating): gap (HU731_010050), HU731_023640.
3) 3-Phospho-D-glyceroyl phosphate <=> 3-Phospho-D-glycerate. ATP + 3-Phospho-D-glycerate <=> ADP + 3-Phospho-D-glyceroyl phosphate (R01512, EC 2.7.2.3). Catalysed by phosphoglycerate kinase: HU731_013630.
4) 3-Phospho-D-glycerate <=> 2-Phospho-D-glycerate. 2-Phospho-D-glycerate <=> 3-Phospho-D-glycerate (R01518, EC 5.4.2.12). Catalysed by 2,3-bisphosphoglycerate-independent phosphoglycerate mutase: gpmI (HU731_017750).
5) 2-Phospho-D-glycerate <=> Phosphoenolpyruvate. 2-Phospho-D-glycerate <=> Phosphoenolpyruvate + H2O (R00658, EC 4.2.1.11). Catalysed by enolase 1/2/3: eno (HU731_022420).
6) Phosphoenolpyruvate => Pyruvate. ATP + Pyruvate <=> ADP + Phosphoenolpyruvate (R00200, EC 2.7.1.40). Catalysed by pyruvate kinase: pyk (HU731_009975), pyk (HU731_024845).

[Threonine biosynthesis, aspartate => homoserine => threonine (module M00018, complete in this genome)]
1) L-Aspartate => 4-Phospho-L-aspartate. Reaction R00480 (HU731_008915), as in step 1 of module M00016.
2) 4-Phospho-L-aspartate => L-Aspartate 4-semialdehyde. Reaction R02291 (asd), as in step 2 of module M00016.
3) L-Aspartate 4-semialdehyde => L-Homoserine. L-Homoserine + NAD+ <=> L-Aspartate 4-semialdehyde + NADH + H+ (R01773, EC 1.1.1.3). Catalysed by homoserine dehydrogenase: HU731_010255. Alternatively: L-Homoserine + NADP+ <=> L-Aspartate 4-semialdehyde + NADPH + H+ (R01775, EC 1.1.1.3). Catalysed by homoserine dehydrogenase: HU731_010255.
4) L-Homoserine => O-Phospho-L-homoserine. ATP + L-Homoserine <=> ADP + O-Phospho-L-homoserine (R01771, EC 2.7.1.39). Catalysed by phosphoserine / homoserine phosphotransferase: thrH (HU731_008275); homoserine kinase type II: HU731_016455.
5) O-Phospho-L-homoserine => L-Threonine. O-Phospho-L-homoserine + H2O <=> L-Threonine + Orthophosphate (R01466, EC 4.2.3.1). Catalysed by threonine synthase: thrC (HU731_010250).

[Pentose phosphate pathway, non-oxidative phase, fructose-6P => ribose-5P (module M00007, complete in this genome)]
1) D-Fructose 6-phosphate + D-Glyceraldehyde 3-phosphate <=> D-Erythrose 4-phosphate + D-Xylulose 5-phosphate (R01067, EC 2.2.1.1). Catalysed by transketolase: tkt (HU731_000250), tkt (HU731_013640).
2) D-Erythrose 4-phosphate + D-Fructose 6-phosphate <=> Sedoheptulose 7-phosphate + D-Glyceraldehyde 3-phosphate. Sedoheptulose 7-phosphate + D-Glyceraldehyde 3-phosphate <=> D-Erythrose 4-phosphate + D-Fructose 6-phosphate (R08575, EC 2.2.1.2). Catalysed by transaldolase: tal (HU731_023730).
3) Sedoheptulose 7-phosphate + D-Glyceraldehyde 3-phosphate <=> D-Ribose 5-phosphate + D-Xylulose 5-phosphate (R01641, EC 2.2.1.1). Catalysed by transketolase: tkt.
4) D-Xylulose 5-phosphate <=> D-Ribulose 5-phosphate. D-Ribulose 5-phosphate <=> D-Xylulose 5-phosphate (R01529, EC 5.1.3.1). Catalysed by ribulose-phosphate 3-epimerase: rpe (HU731_012965).
5) D-Ribulose 5-phosphate <=> D-Ribose 5-phosphate. D-Ribose 5-phosphate <=> D-Ribulose 5-phosphate (R01056, EC 5.3.1.6). Catalysed by ribose 5-phosphate isomerase A: rpiA (HU731_014470); ribose 5-phosphate isomerase B: rpiB (HU731_000320).

[Serine biosynthesis, glycerate-3P => serine (module M00020, complete in this genome)]
1) 3-Phospho-D-glycerate <=> 3-Phosphonooxypyruvate. 3-Phospho-D-glycerate + NAD+ <=> 3-Phosphonooxypyruvate + NADH + H+ (R01513, EC 1.1.1.95). Catalysed by D-3-phosphoglycerate dehydrogenase / 2-oxoglutarate reductase: serA (HU731_014500).
2) 3-Phosphonooxypyruvate <=> O-Phospho-L-serine. O-Phospho-L-serine + 2-Oxoglutarate <=> 3-Phosphonooxypyruvate + L-Glutamate (R04173, EC 2.6.1.52). Catalysed by phosphoserine aminotransferase: HU731_014255, serC (HU731_024175).
3) O-Phospho-L-serine => L-Serine. O-Phospho-L-serine + H2O <=> L-Serine + Orthophosphate (R00582, EC 3.1.3.3). Catalysed by phosphoserine phosphatase: serB (HU731_018540); phosphoserine / homoserine phosphotransferase: thrH.

[Phenylalanine biosynthesis, chorismate => phenylpyruvate => phenylalanine (module M00024, complete in this genome)]
1) Chorismate <=> Prephenate (R01715, EC 5.4.99.5). Catalysed by chorismate mutase: HU731_017790; chorismate mutase / prephenate dehydratase: pheA (HU731_024180).
2) Prephenate => Phenylpyruvate. Prephenate <=> Phenylpyruvate + H2O + CO2 (R01373, EC 4.2.1.51, 4.2.1.91). Catalysed by cyclohexadienyl dehydratase: HU731_023375; chorismate mutase / prephenate dehydratase: pheA.
3) Phenylpyruvate => L-Phenylalanine. L-Phenylalanine + 2-Oxoglutarate <=> Phenylpyruvate + L-Glutamate (R00694, EC 2.6.1.1, 2.6.1.57, 2.6.1.9). Catalysed by aspartate aminotransferase: HU731_007380; histidinol-phosphate aminotransferase: HU731_010820, hisC; aromatic-amino-acid transaminase: HU731_006105.

[Tyrosine biosynthesis, chorismate => arogenate => tyrosine (module M00040, complete in this genome)]
1) Chorismate => Prephenate. Reaction R01715 (HU731_017790, pheA), as in step 1 of module M00024.
2) Prephenate => L-Arogenate. Oxaloacetate + L-Arogenate <=> L-Aspartate + Prephenate (R01731, EC 2.6.1.57). Catalysed by aromatic-amino-acid transaminase: HU731_006105.
3) L-Arogenate => L-Tyrosine. L-Arogenate + NAD+ <=> L-Tyrosine + CO2 + NADH + H+ (R00732, EC 1.3.1.43). Catalysed by cyclohexadieny/prephenate dehydrogenase / 3-phosphoshikimate 1-carboxyvinyltransferase: HU731_024190.

[Citrate cycle, first carbon oxidation, oxaloacetate => 2-oxoglutarate (module M00010, complete in this genome)]
1) Oxaloacetate + Acetyl-CoA => Citrate. Citrate + CoA <=> Acetyl-CoA + H2O + Oxaloacetate (R00351, EC 2.3.3.1, 2.3.3.5). Catalysed by citrate synthase: gltA (HU731_024925); 2-methylcitrate synthase: prpC (HU731_008230).
2) Citrate => Isocitrate. Citrate <=> cis-Aconitate + H2O (R01325, EC 4.2.1.3). Catalysed by aconitate hydratase 2 / 2-methylisocitrate dehydratase: acnB (HU731_001090); aconitate hydratase A / 2-methylisocitrate dehydratase: acnA (HU731_023510). Then: Isocitrate <=> cis-Aconitate + H2O (R01900, EC 4.2.1.3). Catalysed by aconitate hydratase 2 / 2-methylisocitrate dehydratase: acnB; aconitate hydratase A / 2-methylisocitrate dehydratase: acnA. Alternatively: Citrate <=> Isocitrate (R01324, EC 4.2.1.3). Catalysed by aconitate hydratase 2 / 2-methylisocitrate dehydratase: acnB; aconitate hydratase A / 2-methylisocitrate dehydratase: acnA.
3) Isocitrate => 2-Oxoglutarate. Isocitrate + NADP+ <=> Oxalosuccinate + NADPH + H+ (R01899, EC 1.1.1.42). Catalysed by isocitrate dehydrogenase: icd (HU731_004380), HU731_004385. Then: Oxalosuccinate <=> 2-Oxoglutarate + CO2 (R00268, EC 1.1.1.42). Catalysed by isocitrate dehydrogenase: icd, HU731_004385. Alternatively: Isocitrate + NADP+ <=> 2-Oxoglutarate + CO2 + NADPH + H+ (R00267, EC 1.1.1.42). Catalysed by isocitrate dehydrogenase: icd, HU731_004385.

[Proline biosynthesis, glutamate => proline (module M00015, complete in this genome)]
1) L-Glutamate => L-Glutamyl 5-phosphate. ATP + L-Glutamate <=> ADP + L-Glutamyl 5-phosphate (R00239, EC 2.7.2.11). Catalysed by glutamate 5-kinase: proB (HU731_011025).
2) L-Glutamyl 5-phosphate => L-Glutamate 5-semialdehyde. L-Glutamate 5-semialdehyde + Orthophosphate + NADP+ <=> L-Glutamyl 5-phosphate + NADPH + H+ (R03313, EC 1.2.1.41). Catalysed by glutamate-5-semialdehyde dehydrogenase: HU731_012200.
3) L-Glutamate 5-semialdehyde => (S)-1-Pyrroline-5-carboxylate. L-Glutamate 5-semialdehyde <=> (S)-1-Pyrroline-5-carboxylate + H2O (R03314). Non-enzymatic.
4) (S)-1-Pyrroline-5-carboxylate => L-Proline. L-Proline + NADP+ <=> (S)-1-Pyrroline-5-carboxylate + NADPH + H+ (R01251, EC 1.5.1.2). Catalysed by pyrroline-5-carboxylate reductase: HU731_013950.

[Arginine biosynthesis, ornithine => arginine (module M00844, complete in this genome)]
1) Carbamoyl phosphate + L-Ornithine => L-Citrulline. Carbamoyl phosphate + L-Ornithine <=> Orthophosphate + L-Citrulline (R01398, EC 2.1.3.3). Catalysed by ornithine carbamoyltransferase: HU731_009550, argF (HU731_021770).
2) L-Citrulline + L-Aspartate => N-(L-Arginino)succinate. ATP + L-Citrulline + L-Aspartate <=> AMP + Diphosphate + N-(L-Arginino)succinate (R01954, EC 6.3.4.5). Catalysed by argininosuccinate synthase: HU731_021815.
3) N-(L-Arginino)succinate => L-Arginine + Fumarate. N-(L-Arginino)succinate <=> Fumarate + L-Arginine (R01086, EC 4.3.2.1). Catalysed by argininosuccinate lyase: argH (HU731_009045), argH (HU731_014980).

[Cysteine biosynthesis, serine => cysteine (module M00021, complete in this genome)]
1) L-Serine => O-Acetyl-L-serine. L-Serine + Acetyl-CoA <=> O-Acetyl-L-serine + CoA (R00586, EC 2.3.1.30). Catalysed by serine O-acetyltransferase: HU731_008205, cysE (HU731_010595), HU731_017345.
2) O-Acetyl-L-serine + Hydrogen sulfide => L-Cysteine. O-Acetyl-L-serine + Hydrogen sulfide <=> L-Cysteine + Acetate (R00897, EC 2.5.1.47). Catalysed by cysteine synthase: HU731_008200, HU731_022610, cysK (HU731_023500).

[Cysteine biosynthesis, homocysteine + serine => cysteine (module M00338, complete in this genome)]
1) L-Serine + L-Homocysteine => L-Cystathionine. L-Serine + L-Homocysteine <=> L-Cystathionine + H2O (R01290, EC 4.2.1.22). Catalysed by cystathionine beta-synthase: HU731_002625.
2) L-Cystathionine => L-Cysteine. L-Cystathionine + H2O <=> L-Cysteine + Ammonia + 2-Oxobutanoate (R01001, EC 4.4.1.1). Catalysed by cystathionine gamma-lyase: HU731_002630.

[Methionine biosynthesis, aspartate => homoserine => methionine (module M00017, partly present)]
1) L-Aspartate => 4-Phospho-L-aspartate. Reaction R00480 (HU731_008915), as in step 1 of module M00016.
2) 4-Phospho-L-aspartate => L-Aspartate 4-semialdehyde. Reaction R02291 (asd), as in step 2 of module M00016.
3) L-Aspartate 4-semialdehyde => L-Homoserine. Reaction R01773 (HU731_010255), as in step 3 of module M00018. Alternatively: Reaction R01775 (HU731_010255), as in step 3 of module M00018.
4) L-Homoserine => O-Succinyl-L-homoserine. Succinyl-CoA + L-Homoserine <=> CoA + O-Succinyl-L-homoserine (R01777, EC 2.3.1.46). Catalysed by homoserine O-acetyltransferase/O-succinyltransferase: HU731_013960.
5) O-Succinyl-L-homoserine => L-Cystathionine. Reaction R03260.
6) From the product of step 3: L-Homoserine => O-Phospho-L-homoserine. Reaction R01771 (thrH, HU731_016455), as in step 4 of module M00018.
7) O-Phospho-L-homoserine => L-Cystathionine. Reaction R13363.
8) L-Cystathionine => L-Homocysteine. L-Cystathionine + H2O <=> L-Homocysteine + Ammonia + Pyruvate (R01286, EC 4.4.1.13). Catalysed by cysteine-S-conjugate beta-lyase: HU731_002785.
9) L-Homocysteine => L-Methionine. 5-Methyltetrahydrofolate + L-Homocysteine <=> Tetrahydrofolate + L-Methionine (R00946, EC 2.1.1.13). Catalysed by 5-methyltetrahydrofolate--homocysteine methyltransferase: metH (HU731_000755). Alternatively: 5-Methyltetrahydropteroyltri-L-glutamate + L-Homocysteine <=> Tetrahydropteroyltri-L-glutamate + L-Methionine (R04405, EC 2.1.1.14). Catalysed by 5-methyltetrahydropteroyltriglutamate--homocysteine methyltransferase: metE (HU731_003545).

[Tyrosine biosynthesis, chorismate => HPP => tyrosine (module M00025, partly present)]
1) Chorismate => Prephenate. Reaction R01715 (HU731_017790, pheA), as in step 1 of module M00024.
2) Prephenate => 3-(4-Hydroxyphenyl)pyruvate. Prephenate + NAD+ <=> 3-(4-Hydroxyphenyl)pyruvate + CO2 + NADH + H+ (R01728, EC 1.3.1.12). Catalysed by cyclohexadieny/prephenate dehydrogenase / 3-phosphoshikimate 1-carboxyvinyltransferase: HU731_024190.
3) 3-(4-Hydroxyphenyl)pyruvate => L-Tyrosine. L-Tyrosine + 2-Oxoglutarate <=> 3-(4-Hydroxyphenyl)pyruvate + L-Glutamate (R00734, EC 2.6.1.1, 2.6.1.57, 2.6.1.9). Catalysed by aspartate aminotransferase: HU731_007380; histidinol-phosphate aminotransferase: HU731_010820, hisC; aromatic-amino-acid transaminase: HU731_006105.

[Isoleucine biosynthesis, pyruvate => 2-oxobutanoate (module M00535, partly present)]
1) Pyruvate => (R)-2-Methylmalate. Reaction R07399.
2) (R)-2-Methylmalate => 2-Methylmaleate. (R)-2-Methylmalate <=> 2-Methylmaleate + H2O (R03896, EC 4.2.1.35). Catalysed by 3-isopropylmalate/(R)-2-methylmalate dehydratase large subunit: leuC (HU731_006040); 3-isopropylmalate/(R)-2-methylmalate dehydratase small subunit: leuD (HU731_006035).
3) 2-Methylmaleate => D-erythro-3-Methylmalate. 2-Methylmaleate + H2O <=> D-erythro-3-Methylmalate (R03898, EC 4.2.1.35). Catalysed by 3-isopropylmalate/(R)-2-methylmalate dehydratase large subunit: leuC; 3-isopropylmalate/(R)-2-methylmalate dehydratase small subunit: leuD.
4) D-erythro-3-Methylmalate => 2-Oxobutanoate. 2-Oxobutanoate + CO2 + NADH + H+ <=> D-erythro-3-Methylmalate + NAD+ (R00994, EC 1.1.1.85). Catalysed by 3-isopropylmalate dehydrogenase: leuB (HU731_006025).

[Further reactions]
  N-Acetyl-L-citrulline => L-Citrulline. N-Acetyl-L-citrulline + H2O <=> Acetate + L-Citrulline (R09107, EC 3.5.1.16). Catalysed by acetylornithine deacetylase: argE.
  L-Threonine => 2-Oxobutanoate. L-Threonine <=> 2-Oxobutanoate + Ammonia (R00996, EC 4.3.1.19). Catalysed by threonine dehydratase: ilvA (HU731_014465).
  L-Methionine => S-Adenosyl-L-methionine. Orthophosphate + Diphosphate + S-Adenosyl-L-methionine <=> ATP + L-Methionine + H2O (R00177, EC 2.5.1.6). Catalysed by S-adenosylmethionine synthetase: metK (HU731_013650).
  D-Fructose 1,6-bisphosphate <=> D-Glyceraldehyde 3-phosphate. D-Fructose 1,6-bisphosphate <=> Glycerone phosphate + D-Glyceraldehyde 3-phosphate (R01068, EC 4.1.2.13). Catalysed by fructose-bisphosphate aldolase, class II: fba (HU731_013615).
  L-Arogenate => L-Phenylalanine. L-Arogenate <=> L-Phenylalanine + H2O + CO2 (R00691, EC 4.2.1.51, 4.2.1.91). Catalysed by cyclohexadienyl dehydratase: HU731_023375; chorismate mutase / prephenate dehydratase: pheA.
  D-Ribose 5-phosphate => 5-Phospho-alpha-D-ribose 1-diphosphate. ATP + D-Ribose 5-phosphate <=> AMP + 5-Phospho-alpha-D-ribose 1-diphosphate (R01049, EC 2.7.6.1). Catalysed by ribose-phosphate pyrophosphokinase: HU731_019710.
  L-Aspartate 4-semialdehyde => L-2,4-Diaminobutanoate. L-Glutamate + L-Aspartate 4-semialdehyde <=> 2-Oxoglutarate + L-2,4-Diaminobutanoate (R06977, EC 2.6.1.76). Catalysed by diaminobutyrate-2-oxoglutarate transaminase: ectB (HU731_006575), HU731_006950.
  Pyruvate => Oxaloacetate. ATP + Pyruvate + HCO3- <=> ADP + Orthophosphate + Oxaloacetate (R00344, EC 6.4.1.1). Catalysed by pyruvate carboxylase subunit A: HU731_015775; pyruvate carboxylase subunit B: oadA (HU731_015770).
  3-Methyl-2-oxobutanoic acid => alpha-Isopropylmalate. alpha-Isopropylmalate + CoA <=> Acetyl-CoA + 3-Methyl-2-oxobutanoic acid + H2O (R01213, EC 2.3.3.13). Catalysed by 2-isopropylmalate synthase: leuA (HU731_010495).
  alpha-Isopropylmalate => (2R,3S)-3-Isopropylmalate. (2R,3S)-3-Isopropylmalate <=> alpha-Isopropylmalate (R10170, EC 4.2.1.33). Catalysed by 3-isopropylmalate/(R)-2-methylmalate dehydratase large subunit: leuC; 3-isopropylmalate/(R)-2-methylmalate dehydratase small subunit: leuD.
  (2R,3S)-3-Isopropylmalate => 4-Methyl-2-oxopentanoate. (2R,3S)-3-Isopropylmalate + NAD+ <=> 4-Methyl-2-oxopentanoate + CO2 + NADH + H+ (R10052, EC 1.1.1.85). Catalysed by 3-isopropylmalate dehydrogenase: leuB.
  L-Aspartate <=> Oxaloacetate. L-Aspartate + 2-Oxoglutarate <=> Oxaloacetate + L-Glutamate (R00355, EC 2.6.1.1). Catalysed by aspartate aminotransferase: HU731_007380.
  L-Aspartate => L-Asparagine. ATP + L-Aspartate + L-Glutamine + H2O <=> AMP + Diphosphate + L-Asparagine + L-Glutamate (R00578, EC 6.3.5.4). Catalysed by asparagine synthase (glutamine-hydrolysing): HU731_006685.
  L-Glutamate => L-Glutamine. ATP + L-Glutamate + Ammonia <=> ADP + Orthophosphate + L-Glutamine (R00253, EC 6.3.1.2). Catalysed by glutamine synthetase: HU731_000045, HU731_014595, HU731_014605, glnA (HU731_017795), HU731_023380, HU731_027330.
  L-Glutamine => L-Glutamate. 2 L-Glutamate + NADP+ <=> L-Glutamine + 2-Oxoglutarate + NADPH + H+ (R00114, EC 1.4.1.13). Catalysed by glutamate synthase (NADPH) large chain: gltB (HU731_018125); glutamate synthase (NADPH) small chain: HU731_018130.
  L-Threonine <=> Glycine. L-Threonine <=> Glycine + Acetaldehyde (R00751, EC 4.1.2.48). Catalysed by threonine aldolase: ltaE (HU731_008925), HU731_013385.
  Glycine <=> L-Serine. 5,10-Methylenetetrahydrofolate + Glycine + H2O <=> Tetrahydrofolate + L-Serine (R00945, EC 2.1.2.1). Catalysed by glycine hydroxymethyltransferase: HU731_009635, HU731_011730, HU731_013375.
  L-Serine => Pyruvate. L-Serine <=> Pyruvate + Ammonia (R00220, EC 4.3.1.17, 4.3.1.19). Catalysed by L-serine dehydratase: HU731_009580, HU731_013495, HU731_021280; threonine dehydratase: ilvA.
  L-Ornithine => L-Proline. L-Ornithine <=> L-Proline + Ammonia (R00671, EC 4.3.1.12). Catalysed by ornithine cyclodeaminase: HU731_005150.
  2-Oxoglutarate <=> L-Glutamate. L-Alanine + 2-Oxoglutarate <=> Pyruvate + L-Glutamate (R00258, EC 2.6.1.2). Catalysed by alanine-synthesizing transaminase: HU731_024600.
  (S)-1-Pyrroline-5-carboxylate => L-Proline. L-Proline + NAD+ <=> (S)-1-Pyrroline-5-carboxylate + NADH + H+ (R01248, EC 1.5.1.2). Catalysed by pyrroline-5-carboxylate reductase: HU731_013950.
  O-Phospho-L-serine => L-Cysteine. O-Phospho-L-serine + Hydrogen sulfide <=> L-Cysteine + Orthophosphate (R07274, EC 2.5.1.47). Catalysed by cysteine synthase: HU731_008200, HU731_022610, cysK.
  L-Phenylalanine => L-Tyrosine. Tetrahydrobiopterin + L-Phenylalanine + Oxygen <=> Dihydrobiopterin + L-Tyrosine + H2O (R01795, EC 1.14.16.1). Catalysed by phenylalanine-4-hydroxylase: phhA (HU731_007370).
  O-Acetyl-L-serine => S-Sulfo-L-cysteine. O-Acetyl-L-serine + Thiosulfate <=> S-Sulfo-L-cysteine + Acetate (R03132, EC 2.5.1.144). Catalysed by S-sulfo-L-cysteine synthase (O-acetyl-L-serine-dependent): cysM (HU731_007625).
  L-Histidinol => L-Histidine. L-Histidinol + 2 NAD+ + H2O <=> L-Histidine + 2 NADH + 2 H+ (R01158, EC 1.1.1.23). Catalysed by histidinol dehydrogenase: hisD.
  L-Leucine <=> 4-Methyl-2-oxopentanoate. L-Leucine + 2-Oxoglutarate <=> 4-Methyl-2-oxopentanoate + L-Glutamate (R01090, EC 2.6.1.42). Catalysed by branched-chain amino acid aminotransferase: HU731_005130.

[Modules complete in this genome]
  Valine/isoleucine biosynthesis, pyruvate => valine / 2-oxobutanoate => isoleucine (M00019)
  Serine biosynthesis, glycerate-3P => serine (M00020)
  Cysteine biosynthesis, serine => cysteine (M00021)
  Shikimate pathway, phosphoenolpyruvate + erythrose-4P => chorismate (M00022)
  Tryptophan biosynthesis, chorismate => tryptophan (M00023)
  Phenylalanine biosynthesis, chorismate => phenylpyruvate => phenylalanine (M00024)
  Histidine biosynthesis, PRPP => histidine (M00026)
  Ornithine biosynthesis, glutamate => ornithine (M00028)
  Tyrosine biosynthesis, chorismate => arogenate => tyrosine (M00040)
  Cysteine biosynthesis, homocysteine + serine => cysteine (M00338)
  Citrate cycle, first carbon oxidation, oxaloacetate => 2-oxoglutarate (M00010)
  Glycolysis, core module involving three-carbon compounds (M00002)
  PRPP biosynthesis, ribose-5P => PRPP (M00005)
  Pentose phosphate pathway, non-oxidative phase, fructose-6P => ribose-5P (M00007)
  Proline biosynthesis, glutamate => proline (M00015)
  Lysine biosynthesis, succinyl-DAP pathway, aspartate => lysine (M00016)
  Threonine biosynthesis, aspartate => homoserine => threonine (M00018)
  Isoleucine biosynthesis, threonine => 2-oxobutanoate => isoleucine (M00570)
  Leucine biosynthesis, 2-oxoisovalerate => 2-oxoisocaproate (M00432)
  Arginine biosynthesis, ornithine => arginine (M00844)
